Lactobacillus ultunensis DSM 16047 (Tjmoutinho/Lactobacillus): Atrazine degradation
Organism: Lactobacillus ultunensis DSM 16047
4 reactions and 3 genes.
The model file names no subsystems; reactions are grouped by the subsystem or pathway that their identifiers have in BiGG, VMH, KEGG or MetaCyc, so a group may be only a fragment of its pathway.

1. rxn04779, EC 3.5.4.-
   H2O + H+ + Cyromazine <-> NH3 + N-Cyclopropylammeline  (cytosol)
   Genes: 525365_._3_._peg_._1663

2. rxn04780, EC 3.5.4.-
   H2O + H+ + N-Cyclopropylammeline <-> NH3 + N-Cyclopropylammelide  (cytosol)
   Genes: 525365_._3_._peg_._1663

3. rxn04781, EC 3.5.4.-
   H2O + H+ + N-Cyclopropylammelide <-> Cyanuric acid + Cyclopropylamine  (cytosol)
   Genes: 525365_._3_._peg_._1663

4. biuret amidohydrolase, EC 3.5.1.84
   H2O + Biuret <-> NH3 + Allophanate  (cytosol)
   Genes: 525365_._3_._peg_._148 or 525365_._3_._peg_._775